Transport in Lactobacillus kalixensis DSM 16043
Subsystem of Lactobacillus kalixensis DSM 16043 (Tjmoutinho/Lactobacillus), a genome-scale metabolic model of Lactobacillus kalixensis DSM 16043. It holds 93 reactions and 61 genes.
The model file names no subsystems; reactions are grouped by the subsystem or pathway that their identifiers have in BiGG, VMH, KEGG or MetaCyc, so a group may be only a fragment of its pathway.

- 2 H+ [cytosol] + H2 [cytosol] + Ubiquinone-8 [cytosol] -> 2 H+ [extracellular] + Ubiquinol-8 [cytosol]. hydrogenase (ubiquinone-8: 2 protons) (EC 1.18.99.1), encoded by 1423763_._3_._peg_._1561.
- H2O [cytosol] + ATP [cytosol] + L-methionine R-oxide [extracellular] -> ADP [cytosol] + Phosphate [cytosol] + H+ [cytosol] + L-methionine R-oxide [cytosol]. L-methionine R-oxide transport via ABC system, encoded by (1423763_._3_._peg_._725 or 1423763_._3_._peg_._780 or 1423763_._3_._peg_._880) and 1423763_._3_._peg_._782.
- H2O [cytosol] + ATP [cytosol] + Pb [cytosol] -> ADP [cytosol] + Phosphate [cytosol] + H+ [cytosol] + Pb [extracellular]. Lead (Pb+2) ABC transporter, encoded by 1423763_._3_._peg_._1092 or 1423763_._3_._peg_._809.
- Glycine [extracellular] + H+ [extracellular] <-> Glycine [cytosol] + H+ [cytosol]. glycine transport in/out via proton symport (EC 2.A.3.1.-), encoded by 1423763_._3_._peg_._1141 or 1423763_._3_._peg_._1233.
- H2O [cytosol] + ATP [cytosol] + L-alanylglycine [extracellular] -> ADP [cytosol] + Phosphate [cytosol] + H+ [cytosol] + L-alanylglycine [cytosol]. oligopeptide-transporting ATPase (EC 3.6.3.23, 3.A.1.5.-), encoded by (1423763_._3_._peg_._1952 or 1423763_._3_._peg_._481) or (1423763_._3_._peg_._1950 or 1423763_._3_._peg_._479) or (1423763_._3_._peg_._1951 or 1423763_._3_._peg_._482) or (1423763_._3_._peg_._1219 or 1423763_._3_._peg_._1498 or 1423763_._3_._peg_._1946 or 1423763_._3_._peg_._1947 or 1423763_._3_._peg_._561 or 1423763_._3_._peg_._870 or 1423763_._3_._peg_._939).
- H2O [cytosol] + ATP [cytosol] + ala-L-Thr-L [extracellular] -> ADP [cytosol] + Phosphate [cytosol] + H+ [cytosol] + ala-L-Thr-L [cytosol]. Dipeptide transport via ABC system (ala-thr) (EC 3.A.1.5.-), encoded by (1423763_._3_._peg_._1952 or 1423763_._3_._peg_._481) or (1423763_._3_._peg_._1950 or 1423763_._3_._peg_._479) or (1423763_._3_._peg_._1951 or 1423763_._3_._peg_._482) or (1423763_._3_._peg_._1219 or 1423763_._3_._peg_._1498 or 1423763_._3_._peg_._1946 or 1423763_._3_._peg_._1947 or 1423763_._3_._peg_._561 or 1423763_._3_._peg_._870 or 1423763_._3_._peg_._939).
- H2O [cytosol] + ATP [cytosol] + ala-L-glu-L [extracellular] -> ADP [cytosol] + Phosphate [cytosol] + H+ [cytosol] + ala-L-glu-L [cytosol]. Dipeptide transport via ABC system (ala-glu) (EC 3.A.1.5.-), encoded by (1423763_._3_._peg_._1952 or 1423763_._3_._peg_._481) or (1423763_._3_._peg_._1950 or 1423763_._3_._peg_._479) or (1423763_._3_._peg_._1951 or 1423763_._3_._peg_._482) or (1423763_._3_._peg_._1219 or 1423763_._3_._peg_._1498 or 1423763_._3_._peg_._1946 or 1423763_._3_._peg_._1947 or 1423763_._3_._peg_._561 or 1423763_._3_._peg_._870 or 1423763_._3_._peg_._939).
- Phosphoenolpyruvate [cytosol] + Salicin [extracellular] <-> Pyruvate [cytosol] + Salicin-6P [cytosol]. salicin transport via PEP:Pyr PTS, encoded by 1423763_._3_._peg_._109 and 1423763_._3_._peg_._7 and 1423763_._3_._peg_._7 and 1423763_._3_._peg_._7.
- Phosphoenolpyruvate [cytosol] + GLUM [extracellular] <-> Pyruvate [cytosol] + D-Glucosamine phosphate [cytosol]. D-glucosamine transport via PEP:Pyr PTS, encoded by 1423763_._3_._peg_._109.
- Phosphoenolpyruvate [cytosol] + D-Fructose [extracellular] <-> Pyruvate [cytosol] + D-fructose-1-phosphate [cytosol]. D-fructose transport via PEP:Pyr PTS, encoded by 1423763_._3_._peg_._109 and 1423763_._3_._peg_._1570 and 1423763_._3_._peg_._1570 and 1423763_._3_._peg_._1570.
- Phosphoenolpyruvate [cytosol] + D-Mannitol [extracellular] <-> Pyruvate [cytosol] + D-mannitol-1-phosphate [cytosol]. mannitol transport via PEP:Pyr PTS, encoded by 1423763_._3_._peg_._109 and 1423763_._3_._peg_._239 and 1423763_._3_._peg_._239 and 1423763_._3_._peg_._240.
- Phosphoenolpyruvate [cytosol] + Maltose [extracellular] <-> Pyruvate [cytosol] + maltose-6-phosphate [cytosol]. maltose transport via PEP:Pyr PTS, encoded by 1423763_._3_._peg_._109.
- Phosphoenolpyruvate [cytosol] + Sucrose [extracellular] <-> Pyruvate [cytosol] + 6-Phosphosucrose [cytosol]. sucrose transport via PEP:Pyr PTS, encoded by (1423763_._3_._peg_._1086 or 1423763_._3_._peg_._1213) and (1423763_._3_._peg_._1086 or 1423763_._3_._peg_._1213) and 1423763_._3_._peg_._109.
- Phosphoenolpyruvate [cytosol] + Dulcose [extracellular] <-> Pyruvate [cytosol] + Galactitol 1-phosphate [cytosol]. Galactitol transport via PEP:Pyr PTS, encoded by 1423763_._3_._peg_._109.
- Phosphoenolpyruvate [cytosol] + N-Acetyl-D-glucosamine [extracellular] <-> Pyruvate [cytosol] + N-Acetyl-D-glucosamine 6-phosphate [cytosol]. N-Acetyl-D-glucosamine transport via PEP:Pyr PTS, encoded by 1423763_._3_._peg_._109.
- Phosphoenolpyruvate [cytosol] + Ursin [extracellular] <-> Pyruvate [cytosol] + Arbutin-6P [cytosol]. arbutin transport via PEP:Pyr PTS, encoded by 1423763_._3_._peg_._109 and 1423763_._3_._peg_._7 and 1423763_._3_._peg_._7 and 1423763_._3_._peg_._7.
- Phosphoenolpyruvate [cytosol] + Sorbitol [extracellular] <-> Pyruvate [cytosol] + Sorbitol 6-phosphate [cytosol]. D-sorbitol transport via PEP:Pyr PTS, encoded by 1423763_._3_._peg_._109.
- Phosphoenolpyruvate [cytosol] + D-Mannose [extracellular] <-> Pyruvate [cytosol] + D-mannose-6-phosphate [cytosol]. D-mannose transport via PEP:Pyr PTS, encoded by 1423763_._3_._peg_._1145 or (1423763_._3_._peg_._109 and 1423763_._3_._peg_._1146 and 1423763_._3_._peg_._1147 and 1423763_._3_._peg_._1147).
- D-Glucose [extracellular] + Phosphoenolpyruvate [cytosol] <-> Pyruvate [cytosol] + D-glucose-6-phosphate [cytosol]. D-glucose transport via PEP:Pyr PTS, encoded by 1423763_._3_._peg_._109.
- Phosphoenolpyruvate [cytosol] + TRHL [extracellular] <-> Pyruvate [cytosol] + Trehalose 6-phosphate [cytosol]. trehalose transport via PEP:Pyr PTS, encoded by 1423763_._3_._peg_._109 and 1423763_._3_._peg_._545 and 1423763_._3_._peg_._545.
- Phosphoenolpyruvate [cytosol] + CELB [extracellular] <-> Pyruvate [cytosol] + cellobiose 6-phoshate [cytosol]. cellobiose transport via PEP:Pyr PTS, encoded by (1423763_._3_._peg_._1333 or 1423763_._3_._peg_._1881) or 1423763_._3_._peg_._607.
- H2O [cytosol] + ATP [cytosol] + Cd2+ [cytosol] -> ADP [cytosol] + Phosphate [cytosol] + H+ [cytosol] + Cd2+ [extracellular]. Cadmium-translocating P-type ATPase (EC 3.6.3.3, 3.6.3.46, 3.A.3.-.-), encoded by 1423763_._3_._peg_._1092 or 1423763_._3_._peg_._809.
- H2O [cytosol] + ATP [cytosol] + Glycerol-3-phosphate [extracellular] -> ADP [cytosol] + Phosphate [cytosol] + H+ [cytosol] + Glycerol-3-phosphate [cytosol]. ATP phosphohydrolase (glycerol-3-phosphate-importing) (EC 3.6.3.20, 7.6.2.j), encoded by 1423763_._3_._peg_._166 or 1423763_._3_._peg_._164.
- H2O [cytosol] -> H2O [extracellular]. H2Ot5, no gene assigned.
- H2O [cytosol] + ATP [cytosol] + Cys-Gly [extracellular] -> ADP [cytosol] + Phosphate [cytosol] + H+ [cytosol] + Cys-Gly [cytosol]. oligopeptide-transporting ATPase (EC 3.6.3.23, 3.A.1.5.-), encoded by (1423763_._3_._peg_._1952 or 1423763_._3_._peg_._481) or (1423763_._3_._peg_._1950 or 1423763_._3_._peg_._479) or (1423763_._3_._peg_._1951 or 1423763_._3_._peg_._482) or (1423763_._3_._peg_._1219 or 1423763_._3_._peg_._1498 or 1423763_._3_._peg_._1946 or 1423763_._3_._peg_._1947 or 1423763_._3_._peg_._561 or 1423763_._3_._peg_._870 or 1423763_._3_._peg_._939).
- NH3 [extracellular] <-> NH3 [cytosol]. Ammonia transport via diffusion, encoded by 1423763_._3_._peg_._1132.
- L-Arginine [extracellular] + Ornithine [cytosol] <-> L-Arginine [cytosol] + Ornithine [extracellular]. arginine/ornithine antiporter, encoded by 1423763_._3_._peg_._470.
- H2O [cytosol] + ATP [cytosol] + Gly-Met [extracellular] -> ADP [cytosol] + Phosphate [cytosol] + H+ [cytosol] + Gly-Met [cytosol]. oligopeptide-transporting ATPase (EC 3.6.3.23, 3.A.1.5.-), encoded by (1423763_._3_._peg_._1952 or 1423763_._3_._peg_._481) or (1423763_._3_._peg_._1950 or 1423763_._3_._peg_._479) or (1423763_._3_._peg_._1951 or 1423763_._3_._peg_._482) or (1423763_._3_._peg_._1219 or 1423763_._3_._peg_._1498 or 1423763_._3_._peg_._1946 or 1423763_._3_._peg_._1947 or 1423763_._3_._peg_._561 or 1423763_._3_._peg_._870 or 1423763_._3_._peg_._939).
- H2O [cytosol] + ATP [cytosol] + Phosphate [extracellular] <-> ADP [cytosol] + 2 Phosphate [cytosol] + H+ [cytosol]. phosphate-transporting ATPase (EC 3.6.3.27, 3.A.1.7.-, 7.3.2.1), encoded by (1423763_._3_._peg_._1056 or 1423763_._3_._peg_._1057) and 1423763_._3_._peg_._1053 and 1423763_._3_._peg_._1054 and 1423763_._3_._peg_._1055.
- H2O [cytosol] + ATP [cytosol] + L-Methionine [extracellular] -> ADP [cytosol] + Phosphate [cytosol] + L-Methionine [cytosol] + H+ [cytosol]. nonpolar-amino-acid-transporting ATPase (EC 3.6.3.22), encoded by (1423763_._3_._peg_._725 or 1423763_._3_._peg_._780 or 1423763_._3_._peg_._880) and 1423763_._3_._peg_._782.
- 0.5 O2 [cytosol] + 2.5 H+ [cytosol] + Ubiquinol-8 [cytosol] -> H2O [cytosol] + 2.5 H+ [extracellular] + Ubiquinone-8 [cytosol]. cytochrome oxidase bo3 (ubiquinol-8: 2.5 protons), encoded by 1423763_._3_._peg_._1560 and 1423763_._3_._peg_._1561.
- H2O [cytosol] + ATP [cytosol] + Zn2+ [extracellular] -> ADP [cytosol] + Phosphate [cytosol] + Zn2+ [cytosol] + H+ [cytosol]. zinc transport via ABC system (EC 3.A.1.15.-, 7.2.2.s), encoded by 1423763_._3_._peg_._1568.
- H2O [cytosol] + ATP [cytosol] + ala-L-asp-L [extracellular] -> ADP [cytosol] + Phosphate [cytosol] + H+ [cytosol] + ala-L-asp-L [cytosol]. oligopeptide-transporting ATPase (EC 3.6.3.23, 3.A.1.5.-), encoded by (1423763_._3_._peg_._1952 or 1423763_._3_._peg_._481) or (1423763_._3_._peg_._1950 or 1423763_._3_._peg_._479) or (1423763_._3_._peg_._1951 or 1423763_._3_._peg_._482) or (1423763_._3_._peg_._1219 or 1423763_._3_._peg_._1498 or 1423763_._3_._peg_._1946 or 1423763_._3_._peg_._1947 or 1423763_._3_._peg_._561 or 1423763_._3_._peg_._870 or 1423763_._3_._peg_._939).
- H2O [cytosol] + ATP [cytosol] + Gly-Phe [extracellular] -> ADP [cytosol] + Phosphate [cytosol] + H+ [cytosol] + Gly-Phe [cytosol]. Gly-Phe ABC transporters (EC 3.A.1.5.-), encoded by (1423763_._3_._peg_._1952 or 1423763_._3_._peg_._481) or (1423763_._3_._peg_._1950 or 1423763_._3_._peg_._479) or (1423763_._3_._peg_._1951 or 1423763_._3_._peg_._482) or (1423763_._3_._peg_._1219 or 1423763_._3_._peg_._1498 or 1423763_._3_._peg_._1946 or 1423763_._3_._peg_._1947 or 1423763_._3_._peg_._561 or 1423763_._3_._peg_._870 or 1423763_._3_._peg_._939).
- H+ [extracellular] + D-Serine [extracellular] <-> H+ [cytosol] + D-Serine [cytosol]. D-serine transport via proton symport (EC 2.A.3.1.-), encoded by 1423763_._3_._peg_._1141 or 1423763_._3_._peg_._1233.
- L-Glutamate [extracellular] + GABA [cytosol] <-> L-Glutamate [cytosol] + GABA [extracellular]. 4-aminobutyrate/glutamate antiport, encoded by 1423763_._3_._peg_._1289.
- L-Serine [extracellular] + H+ [extracellular] <-> L-Serine [cytosol] + H+ [cytosol]. SERt2 (EC 2.A.42.-.-), encoded by 1423763_._3_._peg_._1141 or 1423763_._3_._peg_._1233.
- H2O [cytosol] + ATP [cytosol] + D-Methionine [extracellular] -> ADP [cytosol] + Phosphate [cytosol] + H+ [cytosol] + D-Methionine [cytosol]. D-methionine transport via ABC system (EC 7.4.2.j), encoded by (1423763_._3_._peg_._725 or 1423763_._3_._peg_._780 or 1423763_._3_._peg_._880) and 1423763_._3_._peg_._782.
- H2O [cytosol] + ATP [cytosol] + Gly-Cys [extracellular] -> ADP [cytosol] + Phosphate [cytosol] + H+ [cytosol] + Gly-Cys [cytosol]. Gly-Cys ABC transporters (EC 3.A.1.5.-), encoded by (1423763_._3_._peg_._1952 or 1423763_._3_._peg_._481) or (1423763_._3_._peg_._1950 or 1423763_._3_._peg_._479) or (1423763_._3_._peg_._1951 or 1423763_._3_._peg_._482) or (1423763_._3_._peg_._1219 or 1423763_._3_._peg_._1498 or 1423763_._3_._peg_._1946 or 1423763_._3_._peg_._1947 or 1423763_._3_._peg_._561 or 1423763_._3_._peg_._870 or 1423763_._3_._peg_._939).
- H+ [extracellular] + XAN [extracellular] <-> H+ [cytosol] + XAN [cytosol]. Xanthine ion-coupled transport (EC 2.A.40.-.-), encoded by 1423763_._3_._peg_._261.
- H2O [cytosol] + ATP [cytosol] + Gly-Gln [extracellular] -> ADP [cytosol] + Phosphate [cytosol] + H+ [cytosol] + Gly-Gln [cytosol]. oligopeptide-transporting ATPase (EC 3.6.3.23, 3.A.1.5.-), encoded by (1423763_._3_._peg_._1952 or 1423763_._3_._peg_._481) or (1423763_._3_._peg_._1950 or 1423763_._3_._peg_._479) or (1423763_._3_._peg_._1951 or 1423763_._3_._peg_._482) or (1423763_._3_._peg_._1219 or 1423763_._3_._peg_._1498 or 1423763_._3_._peg_._1946 or 1423763_._3_._peg_._1947 or 1423763_._3_._peg_._561 or 1423763_._3_._peg_._870 or 1423763_._3_._peg_._939).
- H+ [extracellular] + Riboflavin [extracellular] <-> H+ [cytosol] + Riboflavin [cytosol]. riboflavin transport in via proton symport, encoded by 1423763_._3_._peg_._1697.
- H+ [extracellular] + D-Alanine [extracellular] <-> H+ [cytosol] + D-Alanine [cytosol]. D-alanine transport via proton symport (EC 2.A.3.1.-), encoded by (1423763_._3_._peg_._1141 or 1423763_._3_._peg_._1233) or (1423763_._3_._peg_._1141 or 1423763_._3_._peg_._1233).
- H2O [cytosol] + ATP [cytosol] + Gly-Tyr [extracellular] -> ADP [cytosol] + Phosphate [cytosol] + H+ [cytosol] + Gly-Tyr [cytosol]. Gly-Try ABC transporters (EC 3.A.1.5.-), encoded by (1423763_._3_._peg_._1952 or 1423763_._3_._peg_._481) or (1423763_._3_._peg_._1950 or 1423763_._3_._peg_._479) or (1423763_._3_._peg_._1951 or 1423763_._3_._peg_._482) or (1423763_._3_._peg_._1219 or 1423763_._3_._peg_._1498 or 1423763_._3_._peg_._1946 or 1423763_._3_._peg_._1947 or 1423763_._3_._peg_._561 or 1423763_._3_._peg_._870 or 1423763_._3_._peg_._939).
- H2O [cytosol] + ATP [cytosol] + fe3 [extracellular] -> ADP [cytosol] + Phosphate [cytosol] + H+ [cytosol] + fe3 [cytosol]. ATP phosphohydrolase (ferric-ion-transporting) (EC 3.6.3.30, 7.2.2.e), no gene assigned.
- H+ [cytosol] + Na+ [extracellular] <-> H+ [extracellular] + Na+ [cytosol]. Proton sodium antiport, encoded by 1423763_._3_._peg_._1195 or 1423763_._3_._peg_._1195.
- Mn2+ [extracellular] + H+ [extracellular] -> Mn2+ [cytosol] + H+ [cytosol]. manganese transport in via proton symport (EC 2.A.55.-.-), encoded by 1423763_._3_._peg_._527.
- Co2+ [cytosol] <-> Co2+ [extracellular]. cobalt transport in/out via permease (no H+), encoded by 1423763_._3_._peg_._161.
- H2O [cytosol] + ATP [cytosol] + L-Methionine S-oxide [extracellular] -> ADP [cytosol] + Phosphate [cytosol] + H+ [cytosol] + L-Methionine S-oxide [cytosol]. L-methionine S-oxide transport via ABC system, encoded by (1423763_._3_._peg_._725 or 1423763_._3_._peg_._780 or 1423763_._3_._peg_._880) and 1423763_._3_._peg_._782.
- H2O [cytosol] + ATP [cytosol] + Hg2+ [cytosol] -> ADP [cytosol] + Phosphate [cytosol] + H+ [cytosol] + Hg2+ [extracellular]. Mercury (Hg+2) ABC transporter, encoded by 1423763_._3_._peg_._1092 or 1423763_._3_._peg_._809.
- H2O [cytosol] + ATP [cytosol] + Ala-Leu [extracellular] -> ADP [cytosol] + Phosphate [cytosol] + H+ [cytosol] + Ala-Leu [cytosol]. oligopeptide-transporting ATPase (EC 3.6.3.23, 3.A.1.5.-), encoded by (1423763_._3_._peg_._1952 or 1423763_._3_._peg_._481) or (1423763_._3_._peg_._1950 or 1423763_._3_._peg_._479) or (1423763_._3_._peg_._1951 or 1423763_._3_._peg_._482) or (1423763_._3_._peg_._1219 or 1423763_._3_._peg_._1498 or 1423763_._3_._peg_._1946 or 1423763_._3_._peg_._1947 or 1423763_._3_._peg_._561 or 1423763_._3_._peg_._870 or 1423763_._3_._peg_._939).
- H2O [cytosol] + ATP [cytosol] + gly-asp-L [extracellular] -> ADP [cytosol] + Phosphate [cytosol] + H+ [cytosol] + gly-asp-L [cytosol]. oligopeptide-transporting ATPase (EC 3.6.3.23), encoded by (1423763_._3_._peg_._1952 or 1423763_._3_._peg_._481) or (1423763_._3_._peg_._1950 or 1423763_._3_._peg_._479) or (1423763_._3_._peg_._1951 or 1423763_._3_._peg_._482) or (1423763_._3_._peg_._1219 or 1423763_._3_._peg_._1498 or 1423763_._3_._peg_._1946 or 1423763_._3_._peg_._1947 or 1423763_._3_._peg_._561 or 1423763_._3_._peg_._870 or 1423763_._3_._peg_._939).
- 0.5 O2 [cytosol] + 2 H+ [cytosol] + Menaquinol 8 [cytosol] -> H2O [cytosol] + 2 H+ [extracellular] + Menaquinone 8 [cytosol]. cytochrome oxidase bd (menaquinol-8: 2 protons), encoded by 1423763_._3_._peg_._1561 or 1423763_._3_._peg_._1560.
- H+ [extracellular] + HYXN [extracellular] <-> H+ [cytosol] + HYXN [cytosol]. Hypoxanthine ion-coupled transport, encoded by 1423763_._3_._peg_._815 or 1423763_._3_._peg_._824 or 1423763_._3_._peg_._832.
- H2O [cytosol] + ATP [cytosol] + gly-pro-L [extracellular] -> ADP [cytosol] + Phosphate [cytosol] + H+ [cytosol] + gly-pro-L [cytosol]. Dipeptide transport via ABC system (gly-pro-L) (EC 3.A.1.5.-), encoded by (1423763_._3_._peg_._1952 or 1423763_._3_._peg_._481) or (1423763_._3_._peg_._1950 or 1423763_._3_._peg_._479) or (1423763_._3_._peg_._1951 or 1423763_._3_._peg_._482) or (1423763_._3_._peg_._1219 or 1423763_._3_._peg_._1498 or 1423763_._3_._peg_._1946 or 1423763_._3_._peg_._1947 or 1423763_._3_._peg_._561 or 1423763_._3_._peg_._870 or 1423763_._3_._peg_._939).
- H2O [cytosol] + ATP [cytosol] + Gly-Leu [extracellular] -> ADP [cytosol] + Phosphate [cytosol] + H+ [cytosol] + Gly-Leu [cytosol]. Gly-Leu ABC transporters (EC 3.A.1.5.-), encoded by (1423763_._3_._peg_._1952 or 1423763_._3_._peg_._481) or (1423763_._3_._peg_._1950 or 1423763_._3_._peg_._479) or (1423763_._3_._peg_._1951 or 1423763_._3_._peg_._482) or (1423763_._3_._peg_._1219 or 1423763_._3_._peg_._1498 or 1423763_._3_._peg_._1946 or 1423763_._3_._peg_._1947 or 1423763_._3_._peg_._561 or 1423763_._3_._peg_._870 or 1423763_._3_._peg_._939).
- O2 [extracellular] <-> O2 [cytosol]. O2 transport via diffusion, no gene assigned.
- H2O [cytosol] + ATP [cytosol] + gly-glu-L [extracellular] -> ADP [cytosol] + Phosphate [cytosol] + H+ [cytosol] + gly-glu-L [cytosol]. Dipeptide transport via ABC system (gly-glu), encoded by (1423763_._3_._peg_._1952 or 1423763_._3_._peg_._481) or (1423763_._3_._peg_._1950 or 1423763_._3_._peg_._479) or (1423763_._3_._peg_._1951 or 1423763_._3_._peg_._482) or (1423763_._3_._peg_._1219 or 1423763_._3_._peg_._1498 or 1423763_._3_._peg_._1946 or 1423763_._3_._peg_._1947 or 1423763_._3_._peg_._561 or 1423763_._3_._peg_._870 or 1423763_._3_._peg_._939).
- H2O [cytosol] + ATP [cytosol] + Ala-Gln [extracellular] -> ADP [cytosol] + Phosphate [cytosol] + H+ [cytosol] + Ala-Gln [cytosol]. oligopeptide-transporting ATPase (EC 3.6.3.23, 3.A.1.5.-), encoded by (1423763_._3_._peg_._1952 or 1423763_._3_._peg_._481) or (1423763_._3_._peg_._1950 or 1423763_._3_._peg_._479) or (1423763_._3_._peg_._1951 or 1423763_._3_._peg_._482) or (1423763_._3_._peg_._1219 or 1423763_._3_._peg_._1498 or 1423763_._3_._peg_._1946 or 1423763_._3_._peg_._1947 or 1423763_._3_._peg_._561 or 1423763_._3_._peg_._870 or 1423763_._3_._peg_._939).
- H+ [extracellular] + Uracil [extracellular] <-> H+ [cytosol] + Uracil [cytosol]. Uracil permease (EC 2.A.40.-.-), encoded by 1423763_._3_._peg_._86.
- H2O [cytosol] + ATP [cytosol] + L-Glutamine [extracellular] -> ADP [cytosol] + Phosphate [cytosol] + L-Glutamine [cytosol] + H+ [cytosol]. ATP phosphohydrolase (polar-amino-acid-importing) (EC 3.6.3.21, 7.4.2.1), encoded by 1423763_._3_._peg_._1357.
- H2O [cytosol] + ATP [cytosol] + met-L-ala-L [extracellular] -> ADP [cytosol] + Phosphate [cytosol] + H+ [cytosol] + met-L-ala-L [cytosol]. Dipeptide transport via ABC system (met-ala) (EC 3.A.1.5.-), encoded by (1423763_._3_._peg_._1952 or 1423763_._3_._peg_._481) or (1423763_._3_._peg_._1950 or 1423763_._3_._peg_._479) or (1423763_._3_._peg_._1951 or 1423763_._3_._peg_._482) or (1423763_._3_._peg_._1219 or 1423763_._3_._peg_._1498 or 1423763_._3_._peg_._1946 or 1423763_._3_._peg_._1947 or 1423763_._3_._peg_._561 or 1423763_._3_._peg_._870 or 1423763_._3_._peg_._939).
- H2O [cytosol] + ATP [cytosol] + gly-asn-L [extracellular] -> ADP [cytosol] + Phosphate [cytosol] + H+ [cytosol] + gly-asn-L [cytosol]. Dipeptide transport via ABC system (gly-asn) (EC 3.A.1.5.-), encoded by (1423763_._3_._peg_._1952 or 1423763_._3_._peg_._481) or (1423763_._3_._peg_._1950 or 1423763_._3_._peg_._479) or (1423763_._3_._peg_._1951 or 1423763_._3_._peg_._482) or (1423763_._3_._peg_._1219 or 1423763_._3_._peg_._1498 or 1423763_._3_._peg_._1946 or 1423763_._3_._peg_._1947 or 1423763_._3_._peg_._561 or 1423763_._3_._peg_._870 or 1423763_._3_._peg_._939).
- K+ [extracellular] <-> K+ [cytosol]. Potassium uptake (EC 1.A.1.-.-), encoded by 1423763_._3_._peg_._1114.
- H2O [cytosol] + ATP [cytosol] + Ala-His [extracellular] -> ADP [cytosol] + Phosphate [cytosol] + H+ [cytosol] + Ala-His [cytosol]. oligopeptide-transporting ATPase (EC 3.6.3.23, 3.A.1.5.-), encoded by (1423763_._3_._peg_._1952 or 1423763_._3_._peg_._481) or (1423763_._3_._peg_._1950 or 1423763_._3_._peg_._479) or (1423763_._3_._peg_._1951 or 1423763_._3_._peg_._482) or (1423763_._3_._peg_._1219 or 1423763_._3_._peg_._1498 or 1423763_._3_._peg_._1946 or 1423763_._3_._peg_._1947 or 1423763_._3_._peg_._561 or 1423763_._3_._peg_._870 or 1423763_._3_._peg_._939).
- H2O [cytosol] + ATP [cytosol] + Thiamin [extracellular] -> ADP [cytosol] + Phosphate [cytosol] + H+ [cytosol] + Thiamin [cytosol]. thiamine transport via ABC system (EC 7.6.2.p), encoded by 1423763_._3_._peg_._1265 and 1423763_._3_._peg_._1266.
- CO2 [extracellular] <-> CO2 [cytosol]. CO2 transporter via diffusion, no gene assigned.
- H+ [extracellular] + Folate [extracellular] -> H+ [cytosol] + Folate [cytosol]. folate transport via proton simport, no gene assigned.
- H+ [extracellular] + Adenosine [extracellular] -> H+ [cytosol] + Adenosine [cytosol]. ADNt2r, no gene assigned.
- NADP [extracellular] -> NADP [cytosol]. NADP transporter, no gene assigned.
- L-Arginine [extracellular] + H+ [extracellular] -> L-Arginine [cytosol] + H+ [cytosol]. ARGt2, no gene assigned.
- H+ [extracellular] + Guanosine [extracellular] -> H+ [cytosol] + Guanosine [cytosol]. Guanosine ion-coupled transport, no gene assigned.
- NAD [cytosol] + 2.8 H+ [extracellular] + 2-Demethylmenaquinol 8 [cytosol] -> NADH [cytosol] + 3.8 H+ [cytosol] + 2-Demethylmenaquinone 8 [cytosol]. NADH dehydrogenase (demethylmenaquinone-8 & 2.8 protons) (EC 1.6.5.3), no gene assigned.
- Cl- [extracellular] -> Cl- [cytosol]. chlorideion transport out via diffusion, no gene assigned.
- H+ [extracellular] + BET [extracellular] -> H+ [cytosol] + BET [cytosol]. Glycine betaine transport via proton symport, reversible (EC 2.A.1.6.-), no gene assigned.
- H+ [extracellular] + L-Valine [extracellular] -> H+ [cytosol] + L-Valine [cytosol]. L-valine transport in via proton symport, no gene assigned.
- L-Tryptophan [extracellular] + H+ [extracellular] -> L-Tryptophan [cytosol] + H+ [cytosol]. L-tryptophan transport in via proton symport (EC 2.A.3.1.-), no gene assigned.
- H+ [extracellular] + L-Isoleucine [extracellular] -> H+ [cytosol] + L-Isoleucine [cytosol]. Branched chain amino acid:H+ symporter (Isoleucine), no gene assigned.
- H+ [extracellular] + Putrescine [extracellular] -> H+ [cytosol] + Putrescine [cytosol]. Transport of putrescine, extracellular, no gene assigned.
- Menaquinone 7 [extracellular] -> Menaquinone 7 [cytosol]. Menaquinone transport, no gene assigned.
- H2O [cytosol] + ATP [cytosol] + meso-2,6-Diaminopimelate [extracellular] -> ADP [cytosol] + Phosphate [cytosol] + H+ [cytosol] + meso-2,6-Diaminopimelate [cytosol]. M-diaminopimelic acid ABC transport (EC 7.4.2.-), no gene assigned.
- L-Lysine [extracellular] + H+ [extracellular] -> L-Lysine [cytosol] + H+ [cytosol]. L-lysine reversible transport via proton symport, no gene assigned.
- 2 H+ [extracellular] + Dephospho-CoA [extracellular] -> 2 H+ [cytosol] + Dephospho-CoA [cytosol]. Dephospho-CoA transporter, no gene assigned.
- CoA [extracellular] -> CoA [cytosol]. CoA transporter, no gene assigned.
- H2O [cytosol] + ATP [cytosol] + Heme [extracellular] -> ADP [cytosol] + Phosphate [cytosol] + Heme [cytosol] + H+ [cytosol]. Heme transport via ABC system, no gene assigned.
- Sulfate [extracellular] + H+ [extracellular] -> Sulfate [cytosol] + H+ [cytosol]. sulfate transport in via proton symport (EC 2.A.53.-.-), no gene assigned.
- Ca2+ [extracellular] + H+ [cytosol] -> Ca2+ [cytosol] + H+ [extracellular]. calcium transport in/out via proton antiporter (EC 2.A.19.-.-), no gene assigned.
- H2O [cytosol] + ATP [cytosol] + Spermidine [extracellular] -> ADP [cytosol] + Phosphate [cytosol] + H+ [cytosol] + Spermidine [cytosol]. spermidine transport via ABC system (EC 3.6.3.31), no gene assigned.
- H+ [extracellular] + ocdca [extracellular] -> H+ [cytosol] + ocdca [cytosol]. Octadecanoate transport via proton symport, no gene assigned.
- H2O [cytosol] + ATP [cytosol] + Cu2+ [extracellular] -> ADP [cytosol] + Phosphate [cytosol] + Cu2+ [cytosol] + H+ [cytosol]. Copper transport via ABC system, encoded by 1423763_._3_._peg_._1092 or 1423763_._3_._peg_._809.
- H2O [cytosol] + ATP [cytosol] + Cu2+ [cytosol] -> ADP [cytosol] + Phosphate [cytosol] + Cu2+ [extracellular] + H+ [cytosol]. Copper-transporting ATPase (EC 3.6.3.-, 3.6.3.4, 3.A.3.-.-), encoded by 1423763_._3_._peg_._1092 or 1423763_._3_._peg_._809.
- H2O [cytosol] + ATP [cytosol] + Mg [extracellular] -> ADP [cytosol] + Phosphate [cytosol] + H+ [cytosol] + Mg [cytosol]. Mg2+-importing ATPase (EC 3.6.3.2, 7.2.2.m), no gene assigned.
- Mg [cytosol] <-> Mg [extracellular]. magnesium transport in/out via permease (no H+) (EC 1.A.35.-.-), encoded by 1423763_._3_._peg_._161.